One subsystem of Lactococcus lactis subsp. cremoris MG1363_GCF_000009425.1.seed (wupeng1998/PEAR), a genome-scale metabolic model of Lactococcus cremoris subsp. cremoris MG1363: 54 reactions and 41 genes.
The model file names no subsystems; reactions are grouped by the subsystem or pathway that their identifiers have in BiGG, VMH, KEGG or MetaCyc, so a group may be only a fragment of its pathway.

reaction | equation | compartment | EC | gene rule | PMID
guanosine-3',5'-bis(diphosphate) 3'-diphosphohydrolase | H2O + Guanosine 3',5'-bis(diphosphate) → PPi + GDP | cytosol | 3.1.7.2 | WP_011675156.1 | -
ATP:AMP phosphotransferase | ATP + AMP + H+ ⇌ 2 ADP | cytosol | 2.7.4.3 | WP_011677149.1 | -
2'-Deoxyguanosine 5'-triphosphate:oxydized-thioredoxin 2'-oxidoreductase | GTP + trdrd → H2O + dGTP + trdox | cytosol | 1.17.4.2 | WP_011834354.1 | -
dGTP:pyruvate 2-O-phosphotransferase | Pyruvate + dGTP ⇌ Phosphoenolpyruvate + H+ + dGDP | cytosol | 2.7.1.40 | WP_011835026.1 | -
dATP:pyruvate 2-O-phosphotransferase | Pyruvate + dATP ⇌ Phosphoenolpyruvate + H+ + dADP | cytosol | 2.7.1.40 | WP_011835026.1 | -
ATP:dAMP phosphotransferase | ATP + H+ + dAMP ⇌ ADP + dADP | cytosol | 2.7.4.11, 2.7.4.3 | WP_011677149.1 | -
ATP:(d)GMP phosphotransferase | ATP + H+ + dGMP ⇌ ADP + dGDP | cytosol | 2.7.4.12, 2.7.4.8 | WP_011835859.1 | -
ATP:deoxyguanosine 5'-phosphotransferase | ATP + Deoxyguanosine → ADP + H+ + dGMP | cytosol | 2.7.1.113 | (WP_011835206.1 or WP_011834520.1) and (WP_011835206.1 or WP_011834520.1) | -
guanosine:phosphate alpha-D-ribosyltransferase | Phosphate + Guanosine ⇌ Guanine + Ribose 1-phosphate | cytosol | 2.4.2.1, 2.4.2.15 | WP_011675883.1 | -
GMP:diphosphate 5-phospho-alpha-D-ribosyltransferase | PRPP + Guanine → PPi + H+ + GMP | cytosol | 2.4.2.22, 2.4.2.7, 2.4.2.8 | WP_011676466.1 or WP_011834132.1 | -
inosine-5'-phosphate:NADP+ oxidoreductase (aminating) | NADPH + 2 H+ + GMP → NADP + NH3 + IMP | cytosol | 1.6.6.8, 1.7.1.7 | WP_011835272.1 | -
IMP:L-aspartate ligase (GDP-forming) | GTP + L-Aspartate + IMP → Phosphate + GDP + 2 H+ + Adenylosuccinate | cytosol | 6.3.4.4 | WP_011835894.1 | -
N6-(1,2-dicarboxyethyl)AMP AMP-lyase (fumarate-forming) | Adenylosuccinate ⇌ AMP + Fumarate | cytosol | 4.3.2.2 | WP_011676545.1 or WP_011676545.1 | -
1-(5'-Phosphoribosyl)-5-amino-4-(N-succinocarboxamide)-imidazole AMP-lyase | SAICAR ⇌ H+ + Fumarate + AICAR | cytosol | 4.3.2.2 | WP_011676545.1 | -
1-(5'-Phosphoribosyl)-5-amino-4-imidazolecarboxamide:pyrophosphate phosphoribosyltransferase | PPi + H+ + AICAR ⇌ PRPP + 5-Amino-4-imidazolecarboxyamide | cytosol | 2.4.2.7 | WP_011834623.1 | -
IMP:diphosphate phospho-D-ribosyltransferase | PRPP + HYXN → PPi + H+ + IMP | cytosol | 2.4.2.8 | WP_011676466.1 or WP_011834132.1 | -
IMP 1,2-hydrolase (decyclizing) | H2O + IMP ⇌ FAICAR | cytosol | 2.1.2.3, 3.5.4.10 | WP_011834927.1 | -
10-Formyltetrahydrofolate:5'-phosphoribosyl-5-amino-4-imidazolecarboxamide formyltransferase | 10-Formyltetrahydrofolate + AICAR ⇌ Tetrahydrofolate + FAICAR | cytosol | 2.1.2.3 | WP_011834927.1 | -
10-Formyltetrahydrofolate:5'-phosphoribosylglycinamide formyltransferase | 10-Formyltetrahydrofolate + GAR ⇌ H+ + Tetrahydrofolate + N-Formyl-GAR | cytosol | 2.1.2.2 | WP_011676469.1 | -
5'-Phosphoribosylformylglycinamide:L-glutamine amido-ligase (ADP-forming) | H2O + ATP + L-Glutamine + N-Formyl-GAR → ADP + Phosphate + L-Glutamate + H+ + 5'-Phosphoribosylformylglycinamidine | cytosol | 6.3.5.3 | WP_011834914.1 and WP_011834913.1 and WP_011676478.1 | -
2-(Formamido)-N1-(5-phosphoribosyl)acetamidine cyclo-ligase (ADP-forming) | ATP + 5'-Phosphoribosylformylglycinamidine → ADP + Phosphate + H+ + AIR | cytosol | 6.3.3.1 | WP_011834923.1 | -
5-amino-1-(5-phospho-D-ribosyl)imidazole:carbon-dioxide ligase (ADP-forming) | ATP + H2CO3 + AIR → ADP + Phosphate + H+ + 5-phosphoribosyl-5-carboxyaminoimidazole | cytosol | 6.3.4.18 | WP_011834931.1 | -
5-carboxyamino-1-(5-phospho-D-ribosyl)imidazole carboxymutase | 5-phosphoribosyl-5-carboxyaminoimidazole ⇌ 5'-Phosphoribosyl-4-carboxy-5-aminoimidazole | cytosol | 5.4.99.18 | WP_011676459.1 | -
1-(5-Phosphoribosyl)-5-amino-4-carboxyimidazole:L-aspartate ligase (ADP-forming) | ATP + L-Aspartate + 5'-Phosphoribosyl-4-carboxy-5-aminoimidazole → ADP + Phosphate + H+ + SAICAR | cytosol | 6.3.2.6 | WP_011676479.1 | -
IMP:NAD+ oxidoreductase | H2O + NAD + IMP ⇌ NADH + H+ + XMP | cytosol | 1.1.1.205 | WP_011834313.1 | -
Xanthosine-5'-phosphate:L-glutamine amido-ligase (AMP-forming) | H2O + ATP + L-Glutamine + XMP → PPi + AMP + L-Glutamate + 3 H+ + GMP | cytosol | 6.3.5.2 | WP_011834939.1 or WP_011834939.1 | -
ATP:GMP phosphotransferase | ATP + H+ + GMP ⇌ ADP + GDP | cytosol | 2.7.4.8 | WP_011835859.1 | -
AMP:diphosphate phospho-D-ribosyltransferase | PRPP + Adenine → PPi + AMP + H+ | cytosol | 2.4.2.7, 2.4.2.8 | WP_011834623.1 | -
5-phosphoribosylamine:diphosphate phospho-alpha-D-ribosyltransferase (glutamate-amidating) | H2O + L-Glutamine + PRPP → PPi + L-Glutamate + H+ + 5-Phosphoribosylamine | cytosol | 2.4.2.14 | WP_011834915.1 | -
5-Phospho-D-ribosylamine:glycine ligase (ADP-forming) | ATP + Glycine + 5-Phosphoribosylamine → ADP + Phosphate + H+ + GAR | cytosol | 6.3.4.13 | WP_011834929.1 | -
XMP:pyrophosphate phosphoribosyltransferase | PRPP + XAN → PPi + H+ + XMP | cytosol | 2.4.2.22, 2.4.2.8 | WP_011835217.1 | -
Deoxyguanosine:orthophosphate ribosyltransferase | Phosphate + Deoxyguanosine ⇌ Guanine + deoxyribose-1-phosphate | cytosol | 2.4.2.1, 2.4.2.4 | WP_011675883.1 | -
Deoxyadenosine:orthophosphate ribosyltransferase | Phosphate + Deoxyadenosine ⇌ Adenine + deoxyribose-1-phosphate | cytosol | 2.4.2.1 | WP_011675883.1 | -
Adenosine:phosphate alpha-D-ribosyltransferase | Phosphate + Adenosine ⇌ Adenine + Ribose 1-phosphate | cytosol | 2.4.2.1 | WP_011675883.1 | -
inosine:phosphate alpha-D-ribosyltransferase | Phosphate + Inosine ⇌ HYXN + Ribose 1-phosphate | cytosol | 2.4.2.1, 2.4.2.15 | WP_011675883.1 | -
Deoxyinosine:orthophosphate ribosyltransferase | Phosphate + Deoxyinosine ⇌ HYXN + deoxyribose-1-phosphate | cytosol | 2.4.2.1, 2.4.2.4 | WP_011675883.1 | -
Xanthosine:orthophosphate ribosyltransferase | Phosphate + Xanthosine ⇌ XAN + Ribose 1-phosphate | cytosol | 2.4.2.-, 2.4.2.1 | WP_011675883.1 | -
ADPribose ribophosphohydrolase | H2O + ADPribose → AMP + 2 H+ + ribose-5-phosphate | cytosol | 3.6.1.-, 3.6.1.13, 3.6.1.21 | WP_011835788.1 | -
ATP:deoxyadenosine 5'-phosphotransferase | ATP + Deoxyadenosine → ADP + H+ + dAMP | cytosol | 2.7.1.76 | (WP_011835206.1 or WP_011834520.1) and (WP_011835206.1 or WP_011834520.1) | -
2'-Deoxyadenosine 5'-diphosphate:oxidized-thioredoxin 2'-oxidoreductase | ADP + trdrd → H2O + dADP + trdox | cytosol | 1.17.4.1 | WP_011675984.1 and WP_011835382.1 and WP_011835383.1 | -
GTP:pyruvate 2-O-phosphotransferase | Pyruvate + GTP → GDP + Phosphoenolpyruvate + H+ | cytosol | 2.7.1.40 | WP_011835026.1 | -
ATP:GTP 3'-diphosphotransferase | ATP + GTP → AMP + 2 H+ + Guanosine 5'-triphosphate,3'-diphosphate | cytosol | 2.7.6.5 | WP_011834435.1 or WP_011835482.1 or WP_011675156.1 | -
ATP diphosphate-lyase (cyclizing; 3',5'-cyclic-AMP-forming) | ATP → PPi + H+ + cAMP | cytosol | 4.6.1.1 | WP_011834433.1 | -
2',3'-Cyclic AMP 3'-nucleotidohydrolase | H2O + 2',3'-Cyclic AMP → H+ + 3'-AMP | cytosol | 3.1.4.16 | WP_014734915.1 | -
2',3'-Cyclic GMP 3'-nucleotidohydrolase | H2O + 2',3'-Cyclic GMP → H+ + Gp | cytosol | 3.1.4.16 | WP_014734915.1 | -
GTP phosphohydrolase (vesicle-releasing) | H2O + GTP → Phosphate + GDP + H+ | cytosol | 3.6.1.15, 3.6.1.5, 3.6.5.1 | WP_011835886.1 | -
2'-Deoxyguanosine 5'-diphosphate:oxidized-thioredoxin 2'-oxidoreductase | GDP + trdrd → H2O + dGDP + trdox | cytosol | 1.17.4.1 | (WP_011675984.1 and WP_011835382.1 and WP_011835383.1) or WP_011834760.1 | -
ATP:carbamate phosphotransferase | ATP + CO2 + NH3 ⇌ ADP + 2 H+ + Carbamoylphosphate | cytosol | 2.7.2.2 | WP_011835983.1 or WP_011835982.1 | -
Deoxyadenosine aminohydrolase | H2O + H+ + Deoxyadenosine → NH3 + Deoxyinosine | cytosol | 3.5.4.4 | WP_011834368.1 | -
Adenosine aminohydrolase | H2O + H+ + Adenosine → NH3 + Inosine | cytosol | 3.5.4.4 | WP_011834368.1 | -
2'-Deoxyadenosine 5'-triphosphate:oxydized-thioredoxin 2'-oxidoreductase | ATP + trdrd → H2O + dATP + trdox | cytosol | 1.17.4.2 | WP_011834354.1 | -
rxn04457 | 5-Hydroxy-2-oxo-4-ureido-2,5-dihydro-1H-imidazole-5-carboxylate → CO2 + (R)-Allantoin | cytosol | - | - | -
3'-phosphoadenylyl-sulfate sulfohydrolase | Adenosine 3-5-bisphosphate + Sulfate + 2 H+ → H2O + 3-phosphoadenylylsulfate | cytosol | 3.6.1.9, 3.6.2.2 | - | -
ATP:GDP phosphotransferase | ATP + GDP → ADP + GTP | cytosol | 2.7.4.6 | - | -

Subsystem: Purine metabolism